Organism: Rattus norvegicus
Category: Metabolic

Summary
A triglyceride (TG, triacylglycerol, TAG, or triacylglyceride) is an ester derived from glycerol and three fatty acids. Triglycerides are the main constituents of body fat in humans and other animals, as well as vegetable fat. They are also present in the blood to enable the bidirectional transference of adipose fat and blood glucose from the liver, and are a major component of human skin oils (Wikipedia). De novo biosynthesis of triglycerides is also known as the phosphatidic acid pathway, and it is mainly associated with the liver and adipose tissue. All membrane-localized enzymes are coloured dark green in the image. First, dihydroxyacetone phosphate (or glycerone phosphate) from glycolysis is used by the cytosolic enzyme glycerol-3-phosphate dehydrogenase [NAD(+)] to synthesize sn-glycerol 3-phosphate. Second, the mitochondrial outer membrane enzyme glycerol-3-phosphate acyltransferase esterifies an acyl-group to the sn-1 position of sn-glycerol 3-phosphate to form 1-acyl-sn-glycerol 3-phosphate (lysophosphatidic acid or LPA). The next three steps are localized to the endoplasmic reticulum membrane. The enzyme 1-acyl-sn-glycerol-3-phosphate acyltransferase converts LPA into phosphatidic acid (1,2-diacyl-sn-glycerol 3-phosphate) by esterifying an acyl-group to the sn-2 position of the glycerol backbone. Next, magnesium-dependent phosphatidate phosphatase catalyzes the conversion of phosphatidic acid into diacylglycerol. Last, the enzyme diacylglycerol O-acyltransferase synthesizes triacylglycerol from diacylglycerol and a fatty acyl-CoA.

Proteins
Glycerol-3-phosphate dehydrogenase [NAD(+)] (Gpd1l, D3ZAP9); Glycerol-3-phosphate acyltransferase 2, mitochondrial (Gpat2, D3ZI76); 1-acylglycerol-3-phosphate O-acyltransferase 1; Lipin 2; Diacylglycerol O-acyltransferase 1 (Dgat1, Q9ERM3)

Metabolites
Coenzyme A; DG(18:3(6Z,9Z,12Z)/20:3(8Z,11Z,14Z)/0:0); Dihomo-gamma-Linolenoyl-CoA; Dihydroxyacetone phosphate; Eicosapentaenoyl-CoA; Glycerol 3-phosphate; Hydrogen Ion; LPA(18:3(6Z,9Z,12Z)/0:0); NAD; NADH; PA(18:3(6Z,9Z,12Z)/20:3(8Z,11Z,14Z)); Phosphate; TG(18:3(6Z,9Z,12Z)/20:3(8Z,11Z,14Z)/20:5(5Z,8Z,11Z,14Z,17Z)); Water; gamma-Linolenoyl-CoA

Reactions
1. NADH + Dihydroxyacetone phosphate + Hydrogen Ion => NAD + Glycerol 3-phosphate; catalysed by Glycerol-3-phosphate dehydrogenase [NAD(+)], cytoplasmic (Gpd1l)
2. gamma-Linolenoyl-CoA + Glycerol 3-phosphate => Coenzyme A + LPA(18:3(6Z,9Z,12Z)/0:0); catalysed by Glycerol-3-phosphate acyltransferase 2, mitochondrial (Gpat2)
3. Transport: LPA(18:3(6Z,9Z,12Z)/0:0) [Mitochondrial Outer Membrane] => LPA(18:3(6Z,9Z,12Z)/0:0) [Endoplasmic Reticulum Membrane]
4. Dihomo-gamma-Linolenoyl-CoA + LPA(18:3(6Z,9Z,12Z)/0:0) => Coenzyme A + PA(18:3(6Z,9Z,12Z)/20:3(8Z,11Z,14Z)); catalysed by 1-acylglycerol-3-phosphate O-acyltransferase 1
5. PA(18:3(6Z,9Z,12Z)/20:3(8Z,11Z,14Z)) + Water => DG(18:3(6Z,9Z,12Z)/20:3(8Z,11Z,14Z)/0:0) + Phosphate; catalysed by Lipin 2
6. Eicosapentaenoyl-CoA + DG(18:3(6Z,9Z,12Z)/20:3(8Z,11Z,14Z)/0:0) => Coenzyme A + TG(18:3(6Z,9Z,12Z)/20:3(8Z,11Z,14Z)/20:5(5Z,8Z,11Z,14Z,17Z)); catalysed by Diacylglycerol O-acyltransferase (Dgat1)

Linked pathways
Glycolysis via Dihydroxyacetone phosphate

Pathway: De Novo Triacylglycerol Biosynthesis TG(18:3(6Z,9Z,12Z)/20:3(8Z,11Z,14Z)/20:5(5Z,8Z,11Z,14Z,17Z)) (SMP0091006, PW092026)